Atrazine degradation in Lacticaseibacillus paracasei NRIC 1917
Subsystem of Lactobacillus paracasei NRIC 1917 (Tjmoutinho/Lactobacillus), a genome-scale metabolic model of Lacticaseibacillus paracasei NRIC 1917. It holds 4 reactions and 2 genes.
The model file names no subsystems; reactions are grouped by the subsystem or pathway that their identifiers have in BiGG, VMH, KEGG or MetaCyc, so a group may be only a fragment of its pathway.

- H2O + H+ + Cyromazine <=> NH3 + N-Cyclopropylammeline in the cytosol. rxn04779 (EC 3.5.4.-), encoded by 1435039_._3_._peg_._1174.
- H2O + H+ + N-Cyclopropylammeline <=> NH3 + N-Cyclopropylammelide in the cytosol. rxn04780 (EC 3.5.4.-), encoded by 1435039_._3_._peg_._1174.
- H2O + H+ + N-Cyclopropylammelide <=> Cyanuric acid + Cyclopropylamine in the cytosol. rxn04781 (EC 3.5.4.-), encoded by 1435039_._3_._peg_._1174.
- H2O + Biuret <=> NH3 + Allophanate in the cytosol. biuret amidohydrolase (EC 3.5.1.84), encoded by 1435039_._3_._peg_._1422.